Path2Models BMID000000142666: Carbon fixation pathways in prokaryotes
Organism: Helicobacter pylori HUP-B14
16 reactions and 25 genes.
The model assigns no subsystems; reactions are grouped by the KEGG pathway of their KEGG reaction, so a group may be only a fragment of its pathway. Arrows are two-way because the pipeline did not curate directions.

- 2 H(+) + CO(2) + 2 reduced ferredoxin + succinyl-CoA(5-) <-> CoA + 2 oxidized ferredoxin + 2-oxoglutarate in the intracellular. 2-oxoglutarate:ferredoxin oxidoreductase (decarboxylating) (EC 1.2.7.3), encoded by HPB14_03730 or HPB14_03735 or HPB14_03740 or HPB14_03745.
- CO(2) + 2-oxoglutarate + NADPH <-> NADP(+) + isocitrate(3-) in the intracellular. Isocitrate:NADP+ oxidoreductase (decarboxylating) (EC 1.1.1.42), encoded by HPB14_00130.
- H2O + cis-aconitate(3-) <-> isocitrate(3-) in the intracellular. isocitrate hydro-lyase (cis-aconitate-forming) (EC 4.2.1.3), encoded by HPB14_02770.
- (6R)-5,10-methylenetetrahydrofolate + NADP(+) <-> (6R)-5,10-methenyltetrahydrofolate + NADPH in the intracellular. 5,10-methylenetetrahydrofolate:NADP+ oxidoreductase (EC 1.5.1.5), encoded by HPB14_03805.
- H2O + (6R)-5,10-methenyltetrahydrofolate <-> H(+) + 10-formyltetrahydrofolate(2-) in the intracellular. 5,10-Methenyltetrahydrofolate 5-hydrolase (decyclizing) (EC 3.5.4.9, 6.3.4.3), encoded by HPB14_03805.
- H(+) + CO(2) + reduced ferredoxin + acetyl-CoA(4-) <-> CoA + oxidized ferredoxin + pyruvate in the intracellular. pyruvate:ferredoxin 2-oxidoreductase (CoA-acetylating) (EC 1.2.7.-, 1.2.7.1), encoded by HPB14_05185 or HPB14_05190 or HPB14_05195 or HPB14_05200.
- H2O + pyruvate + ATP <-> 2 H(+) + AMP + phosphoenolpyruvate + phosphate in the intracellular. ATP:pyruvate,water phosphotransferase (EC 2.7.9.2), encoded by HPB14_00585.
- H2O + cis-aconitate(3-) <-> citrate in the intracellular. citrate hydro-lyase (cis-aconitate-forming) (EC 4.2.1.3, 4.2.1.4), encoded by HPB14_02770.
- CoA + citrate + ATP <-> acetyl-CoA(4-) + oxaloacetate + ADP + phosphate in the intracellular. acetyl-CoA:oxaloacetate C-acetyltransferase [(pro-S)-carboxymethyl-forming, ADP-phosphorylating] (EC 2.3.3.8, 4.1.3.6), encoded by HPB14_00125.
- diphosphate(3-) + AMP + acetyl-CoA(4-) <-> CoA + acetate + ATP in the intracellular. Acetate:CoA ligase (AMP-forming) (EC 6.2.1.1), encoded by HPB14_01960.
- acetyl phosphate(2-) + ADP <-> acetate + ATP in the intracellular. ATP:acetate phosphotransferase (EC 2.7.2.1, 2.7.2.15), encoded by HPB14_04390.
- CoA + acetoacetyl-CoA(4-) <-> 2 acetyl-CoA(4-) in the intracellular. Acetyl-CoA:acetyl-CoA C-acetyltransferase (EC 2.3.1.16, 2.3.1.9), encoded by HPB14_03240.
- CoA + acetyl phosphate(2-) <-> acetyl-CoA(4-) + phosphate in the intracellular. acetyl-CoA:phosphate acetyltransferase (EC 2.3.1.8), encoded by HPB14_04405.
- H(+) + malonyl-CoA(5-) + ADP + phosphate <-> acetyl-CoA(4-) + ATP + bicarbonate in the intracellular. Acetyl-CoA:carbon-dioxide ligase (ADP-forming) (EC 6.4.1.2), encoded by HPB14_03905 or HPB14_04625 or HPB14_05055 or HPB14_05060.
- H(+) + succinate(2-) + FAD <-> H(+) + FADH2 + fumarate(2-) in the intracellular. Succinate:(acceptor) oxidoreductase (EC 1.3.5.1, 1.3.99.1), encoded by HPB14_00925 or HPB14_00930 or HPB14_00935.
- H2O + fumarate(2-) <-> (S)-malate in the intracellular. (S)-malate hydro-lyase (fumarate-forming) (EC 4.2.1.2), encoded by HPB14_06340.